Path2Models BMID000000142242: Carbon fixation pathways in prokaryotes
Organism: Streptococcus pneumoniae serotype 1 (strain INV104)
11 reactions and 19 genes.
The model assigns no subsystems; reactions are grouped by the KEGG pathway of their KEGG reaction, so a group may be only a fragment of its pathway. Arrows are two-way because the pipeline did not curate directions.

1. acetyl-CoA:phosphate acetyltransferase (MNXR4502_i), EC 2.3.1.8
   CoA + acetyl phosphate(2-) <-> acetyl-CoA(4-) + phosphate  (intracellular)
   Genes: INV104_09520
   KEGG R00230

2. Acetyl-CoA:carbon-dioxide ligase (ADP-forming) (MNXR358_i), EC 6.4.1.2
   H(+) + malonyl-CoA(5-) + ADP + phosphate <-> acetyl-CoA(4-) + ATP + bicarbonate  (intracellular)
   Genes: INV104_03650 or INV104_03670 or INV104_03680 or INV104_03690
   KEGG R00742

3. pyruvate:ferredoxin 2-oxidoreductase (CoA-acetylating) (MNXR56605_i), EC 1.2.7.-, 1.2.7.1
   H(+) + CO(2) + reduced ferredoxin + acetyl-CoA(4-) <-> CoA + oxidized ferredoxin + pyruvate  (intracellular)
   Genes: INV104_02120 or INV104_03960 or INV104_10020 or INV104_10030 or INV104_10040 or INV104_10050
   KEGG R01196

4. 2-oxoglutarate:ferredoxin oxidoreductase (decarboxylating) (MNXR3972_i), EC 1.2.7.3
   2 H(+) + CO(2) + 2 reduced ferredoxin + succinyl-CoA(5-) <-> CoA + 2 oxidized ferredoxin + 2-oxoglutarate  (intracellular)
   Genes: INV104_10020
   KEGG R01197

5. ATP:pyruvate,water phosphotransferase (MNXR4414_i), EC 2.7.9.2
   H2O + pyruvate + ATP <-> 2 H(+) + AMP + phosphoenolpyruvate + phosphate  (intracellular)
   Genes: INV104_07650
   KEGG R00199

6. phosphate:oxaloacetate carboxy-lyase (adding phosphate;phosphoenolpyruvate-forming) (MNXR4381_i), EC 4.1.1.31
   H(+) + oxaloacetate + phosphate <-> CO(2) + H2O + phosphoenolpyruvate  (intracellular)
   Genes: INV104_09220
   KEGG R00345

7. ATP:acetate phosphotransferase (MNXR390_i), EC 2.7.2.1, 2.7.2.15
   acetyl phosphate(2-) + ADP <-> acetate + ATP  (intracellular)
   Genes: INV104_17610
   KEGG R00315

8. 5-methyltetrahydrofolate:NAD+ oxidoreductase (MNXR3644_i), EC 1.5.1.20
   H(+) + NADH(2-) + (6R)-5,10-methylenetetrahydrofolate <-> 5-methyltetrahydrofolate(2-) + NAD(+)  (intracellular)
   Genes: INV104_04890
   KEGG R07168

9. 5,10-methylenetetrahydrofolate:NADP+ oxidoreductase (MNXR3642_i), EC 1.5.1.5
   (6R)-5,10-methylenetetrahydrofolate + NADP(+) <-> (6R)-5,10-methenyltetrahydrofolate + NADPH  (intracellular)
   Genes: INV104_06840
   KEGG R01220

10. 5,10-Methenyltetrahydrofolate 5-hydrolase (decyclizing) (MNXR3641_i), EC 3.5.4.9, 6.3.4.3
   H2O + (6R)-5,10-methenyltetrahydrofolate <-> H(+) + 10-formyltetrahydrofolate(2-)  (intracellular)
   Genes: INV104_06840
   KEGG R01655

11. Formate:tetrahydrofolate ligase (ADP-forming) (MNXR2319_i), EC 3.5.4.9, 6.3.4.3
   ATP + formate + (6S)-5,6,7,8-tetrahydrofolate <-> 10-formyltetrahydrofolate(2-) + ADP + phosphate  (intracellular)
   Genes: INV104_10560 or INV104_00410 or INV104_00430
   KEGG R00943

Genes: INV104_09520, INV104_17610, INV104_09220, INV104_03650, INV104_03670, INV104_03680, INV104_03690, INV104_04890, INV104_06840, INV104_10560, INV104_00410, INV104_00430, INV104_02120, INV104_03960, INV104_10020, INV104_10030, INV104_10040, INV104_10050, INV104_07650